A KEGG organism pathway
Organism: Flammeovirga sp. MY04 (Prokaryotes > Bacteria > Bacteroidota > Flammeovirga) (part 1 of 7)
The steps and any description are KEGG's general ones. This genome's genes are matched to them by orthology.

## Reaction sequence 1
(1) Acetyl-[acyl-carrier protein] + Malonyl-[acyl-carrier protein] <=> Acetoacetyl-[acp]. Acetyl-[acyl-carrier protein] + Malonyl-[acyl-carrier protein] <=> Acetoacetyl-[acp] + CO2 + Acyl-carrier protein (R04355, EC 2.3.1.179). Catalysed by 3-oxoacyl-[acyl-carrier-protein] synthase II: fabF (MY04_2263).
(2) Acetoacetyl-[acp] <=> (3R)-3-Hydroxybutanoyl-[acyl-carrier protein]. (3R)-3-Hydroxybutanoyl-[acyl-carrier protein] + NADP+ <=> Acetoacetyl-[acp] + NADPH + H+ (R04533, EC 1.1.1.100). Catalysed by 3-oxoacyl-[acyl-carrier protein] reductase: MY04_1873, MY04_2545, fabG (MY04_3795), fabG (MY04_5304).
(3) (3R)-3-Hydroxybutanoyl-[acyl-carrier protein] <=> But-2-enoyl-[acyl-carrier protein]. (3R)-3-Hydroxybutanoyl-[acyl-carrier protein] <=> But-2-enoyl-[acyl-carrier protein] + H2O (R04428, EC 4.2.1.59). Catalysed by UDP-3-O-[3-hydroxymyristoyl] N-acetylglucosamine deacetylase / 3-hydroxyacyl-[acyl-carrier-protein] dehydratase: MY04_3731.
(4) But-2-enoyl-[acyl-carrier protein] <=> Butyryl-[acp]. Butyryl-[acp] + NAD+ <=> But-2-enoyl-[acyl-carrier protein] + NADH + H+ (R04429, EC 1.3.1.9). Catalysed by enoyl-[acyl-carrier protein] reductase / trans-2-enoyl-CoA reductase (NAD+): MY04_3863; enoyl-[acyl-carrier protein] reductase II: MY04_0721.
(5) Butyryl-[acp] + Malonyl-[acyl-carrier protein] <=> 3-Oxohexanoyl-[acp]. Butyryl-[acp] + Malonyl-[acyl-carrier protein] <=> 3-Oxohexanoyl-[acp] + CO2 + Acyl-carrier protein (R04952, EC 2.3.1.179). Catalysed by 3-oxoacyl-[acyl-carrier-protein] synthase II: fabF.
(6) 3-Oxohexanoyl-[acp] <=> (3R)-3-Hydroxyhexanoyl-[acyl-carrier protein]. (3R)-3-Hydroxyhexanoyl-[acyl-carrier protein] + NADP+ <=> 3-Oxohexanoyl-[acp] + NADPH + H+ (R04953, EC 1.1.1.100). Catalysed by 3-oxoacyl-[acyl-carrier protein] reductase: MY04_1873, MY04_2545, fabG.
(7) (3R)-3-Hydroxyhexanoyl-[acyl-carrier protein] <=> trans-Hex-2-enoyl-[acp]. (3R)-3-Hydroxyhexanoyl-[acyl-carrier protein] <=> trans-Hex-2-enoyl-[acp] + H2O (R04954, EC 4.2.1.59). Catalysed by UDP-3-O-[3-hydroxymyristoyl] N-acetylglucosamine deacetylase / 3-hydroxyacyl-[acyl-carrier-protein] dehydratase: MY04_3731.
(8) trans-Hex-2-enoyl-[acp] <=> Hexanoyl-[acp]. Hexanoyl-[acp] + NAD+ <=> trans-Hex-2-enoyl-[acp] + NADH + H+ (R04955, EC 1.3.1.9). Catalysed by enoyl-[acyl-carrier protein] reductase / trans-2-enoyl-CoA reductase (NAD+): MY04_3863; enoyl-[acyl-carrier protein] reductase II: MY04_0721.
(9) Hexanoyl-[acp] + Malonyl-[acyl-carrier protein] <=> 3-Oxooctanoyl-[acp]. Hexanoyl-[acp] + Malonyl-[acyl-carrier protein] <=> 3-Oxooctanoyl-[acp] + CO2 + Acyl-carrier protein (R04957, EC 2.3.1.179). Catalysed by 3-oxoacyl-[acyl-carrier-protein] synthase II: fabF.
(10) 3-Oxooctanoyl-[acp] <=> (3R)-3-Hydroxyoctanoyl-[acyl-carrier protein]. (3R)-3-Hydroxyoctanoyl-[acyl-carrier protein] + NADP+ <=> 3-Oxooctanoyl-[acp] + NADPH + H+ (R04536, EC 1.1.1.100). Catalysed by 3-oxoacyl-[acyl-carrier protein] reductase: MY04_1873, MY04_2545, fabG.
(11) (3R)-3-Hydroxyoctanoyl-[acyl-carrier protein] <=> trans-Oct-2-enoyl-[acp]. (3R)-3-Hydroxyoctanoyl-[acyl-carrier protein] <=> trans-Oct-2-enoyl-[acp] + H2O (R04537, EC 4.2.1.59). Catalysed by UDP-3-O-[3-hydroxymyristoyl] N-acetylglucosamine deacetylase / 3-hydroxyacyl-[acyl-carrier-protein] dehydratase: MY04_3731.
(12) trans-Oct-2-enoyl-[acp] <=> Octanoyl-[acp]. Octanoyl-[acp] + NAD+ <=> trans-Oct-2-enoyl-[acp] + NADH + H+ (R04958, EC 1.3.1.9). Catalysed by enoyl-[acyl-carrier protein] reductase / trans-2-enoyl-CoA reductase (NAD+): MY04_3863; enoyl-[acyl-carrier protein] reductase II: MY04_0721.
(13) Octanoyl-[acp] + Malonyl-[acyl-carrier protein] <=> 3-Oxodecanoyl-[acp]. Octanoyl-[acp] + Malonyl-[acyl-carrier protein] <=> 3-Oxodecanoyl-[acp] + CO2 + Acyl-carrier protein (R04960, EC 2.3.1.179). Catalysed by 3-oxoacyl-[acyl-carrier-protein] synthase II: fabF.
(14) 3-Oxodecanoyl-[acp] <=> (3R)-3-Hydroxydecanoyl-[acyl-carrier protein]. (3R)-3-Hydroxydecanoyl-[acyl-carrier protein] + NADP+ <=> 3-Oxodecanoyl-[acp] + NADPH (R04534, EC 1.1.1.100). Catalysed by 3-oxoacyl-[acyl-carrier protein] reductase: MY04_1873, MY04_2545, fabG.
(15) (3R)-3-Hydroxydecanoyl-[acyl-carrier protein] <=> trans-Dec-2-enoyl-[acp]. (3R)-3-Hydroxydecanoyl-[acyl-carrier protein] <=> trans-Dec-2-enoyl-[acp] + H2O (R04535, EC 4.2.1.59). Catalysed by UDP-3-O-[3-hydroxymyristoyl] N-acetylglucosamine deacetylase / 3-hydroxyacyl-[acyl-carrier-protein] dehydratase: MY04_3731.
(16) trans-Dec-2-enoyl-[acp] <=> Decanoyl-[acp]. Decanoyl-[acp] + NAD+ <=> trans-Dec-2-enoyl-[acp] + NADH + H+ (R04961, EC 1.3.1.9). Catalysed by enoyl-[acyl-carrier protein] reductase / trans-2-enoyl-CoA reductase (NAD+): MY04_3863; enoyl-[acyl-carrier protein] reductase II: MY04_0721.
(17) Decanoyl-[acp] + Malonyl-[acyl-carrier protein] <=> 3-Oxododecanoyl-[acp]. Decanoyl-[acp] + Malonyl-[acyl-carrier protein] <=> 3-Oxododecanoyl-[acp] + CO2 + Acyl-carrier protein (R04963, EC 2.3.1.179). Catalysed by 3-oxoacyl-[acyl-carrier-protein] synthase II: fabF.
(18) 3-Oxododecanoyl-[acp] <=> (3R)-3-Hydroxydodecanoyl-[acyl-carrier protein]. (3R)-3-Hydroxydodecanoyl-[acyl-carrier protein] + NADP+ <=> 3-Oxododecanoyl-[acp] + NADPH + H+ (R04964, EC 1.1.1.100). Catalysed by 3-oxoacyl-[acyl-carrier protein] reductase: MY04_1873, MY04_2545, fabG.
(19) (3R)-3-Hydroxydodecanoyl-[acyl-carrier protein] <=> trans-Dodec-2-enoyl-[acp]. (3R)-3-Hydroxydodecanoyl-[acyl-carrier protein] <=> trans-Dodec-2-enoyl-[acp] + H2O (R04965, EC 4.2.1.59). Catalysed by UDP-3-O-[3-hydroxymyristoyl] N-acetylglucosamine deacetylase / 3-hydroxyacyl-[acyl-carrier-protein] dehydratase: MY04_3731.
(20) trans-Dodec-2-enoyl-[acp] <=> Dodecanoyl-[acyl-carrier protein]. Dodecanoyl-[acyl-carrier protein] + NAD+ <=> trans-Dodec-2-enoyl-[acp] + NADH + H+ (R04724, EC 1.3.1.9). Catalysed by enoyl-[acyl-carrier protein] reductase / trans-2-enoyl-CoA reductase (NAD+): MY04_3863; enoyl-[acyl-carrier protein] reductase II: MY04_0721.
(21) Dodecanoyl-[acyl-carrier protein] + Malonyl-[acyl-carrier protein] <=> 3-Oxotetradecanoyl-[acp]. Dodecanoyl-[acyl-carrier protein] + Malonyl-[acyl-carrier protein] <=> 3-Oxotetradecanoyl-[acp] + CO2 + Acyl-carrier protein (R04726, EC 2.3.1.179). Catalysed by 3-oxoacyl-[acyl-carrier-protein] synthase II: fabF.
(22) 3-Oxotetradecanoyl-[acp] <=> (3R)-3-Hydroxytetradecanoyl-[acyl-carrier protein]. (3R)-3-Hydroxytetradecanoyl-[acyl-carrier protein] + NADP+ <=> 3-Oxotetradecanoyl-[acp] + NADPH + H+ (R04566, EC 1.1.1.100). Catalysed by 3-oxoacyl-[acyl-carrier protein] reductase: MY04_1873, MY04_2545, fabG.
(23) (3R)-3-Hydroxytetradecanoyl-[acyl-carrier protein] <=> trans-Tetradec-2-enoyl-[acp]. (3R)-3-Hydroxytetradecanoyl-[acyl-carrier protein] <=> trans-Tetradec-2-enoyl-[acp] + H2O (R04568, EC 4.2.1.59). Catalysed by UDP-3-O-[3-hydroxymyristoyl] N-acetylglucosamine deacetylase / 3-hydroxyacyl-[acyl-carrier-protein] dehydratase: MY04_3731.
(24) trans-Tetradec-2-enoyl-[acp] <=> Tetradecanoyl-[acp]. Tetradecanoyl-[acp] + NAD+ <=> trans-Tetradec-2-enoyl-[acp] + NADH + H+ (R04966, EC 1.3.1.9). Catalysed by enoyl-[acyl-carrier protein] reductase / trans-2-enoyl-CoA reductase (NAD+): MY04_3863; enoyl-[acyl-carrier protein] reductase II: MY04_0721.
(25) Tetradecanoyl-[acp] + Malonyl-[acyl-carrier protein] <=> 3-Oxohexadecanoyl-[acp]. Tetradecanoyl-[acp] + Malonyl-[acyl-carrier protein] <=> 3-Oxohexadecanoyl-[acp] + CO2 + Acyl-carrier protein (R04968, EC 2.3.1.179). Catalysed by 3-oxoacyl-[acyl-carrier-protein] synthase II: fabF.
(26) 3-Oxohexadecanoyl-[acp] <=> (3R)-3-Hydroxypalmitoyl-[acyl-carrier protein]. (3R)-3-Hydroxypalmitoyl-[acyl-carrier protein] + NADP+ <=> 3-Oxohexadecanoyl-[acp] + NADPH + H+ (R04543, EC 1.1.1.100). Catalysed by 3-oxoacyl-[acyl-carrier protein] reductase: MY04_1873, MY04_2545, fabG.
(27) (3R)-3-Hydroxypalmitoyl-[acyl-carrier protein] <=> trans-Hexadec-2-enoyl-[acp]. (3R)-3-Hydroxypalmitoyl-[acyl-carrier protein] <=> trans-Hexadec-2-enoyl-[acp] + H2O (R04544, EC 4.2.1.59). Catalysed by UDP-3-O-[3-hydroxymyristoyl] N-acetylglucosamine deacetylase / 3-hydroxyacyl-[acyl-carrier-protein] dehydratase: MY04_3731.
(28) trans-Hexadec-2-enoyl-[acp] <=> Hexadecanoyl-[acp]. Hexadecanoyl-[acp] + NAD+ <=> trans-Hexadec-2-enoyl-[acp] + NADH + H+ (R04969, EC 1.3.1.9). Catalysed by enoyl-[acyl-carrier protein] reductase / trans-2-enoyl-CoA reductase (NAD+): MY04_3863; enoyl-[acyl-carrier protein] reductase II: MY04_0721.

## Reaction sequence 2
(1) Acetyl-CoA + Oxaloacetate <=> Citrate. Citrate + CoA <=> Acetyl-CoA + H2O + Oxaloacetate (R00351, EC 2.3.3.1). Catalysed by citrate synthase: MY04_1155.
(2) Citrate <=> Isocitrate. Citrate <=> cis-Aconitate + H2O (R01325, EC 4.2.1.3). Catalysed by aconitate hydratase 2 / 2-methylisocitrate dehydratase: MY04_4893. Then: Isocitrate <=> cis-Aconitate + H2O (R01900, EC 4.2.1.3). Catalysed by aconitate hydratase 2 / 2-methylisocitrate dehydratase: MY04_4893. Alternatively: Citrate <=> Isocitrate (R01324, EC 4.2.1.3). Catalysed by aconitate hydratase 2 / 2-methylisocitrate dehydratase: MY04_4893.
(3) Isocitrate <=> 2-Oxoglutarate. Isocitrate + NADP+ <=> Oxalosuccinate + NADPH + H+ (R01899, EC 1.1.1.42). Catalysed by isocitrate dehydrogenase: MY04_0177. Then: Oxalosuccinate <=> 2-Oxoglutarate + CO2 (R00268, EC 1.1.1.42). Catalysed by isocitrate dehydrogenase: MY04_0177. Alternatively: Isocitrate + NADP+ <=> 2-Oxoglutarate + CO2 + NADPH + H+ (R00267, EC 1.1.1.42). Catalysed by isocitrate dehydrogenase: MY04_0177.
(4) 2-Oxoglutarate + Enzyme N6-(lipoyl)lysine => [Dihydrolipoyllysine-residue succinyltransferase] S-succinyldihydrolipoyllysine. 2-Oxoglutarate + Thiamin diphosphate <=> 3-Carboxy-1-hydroxypropyl-ThPP + CO2 (R00621, EC 1.2.4.2). Catalysed by 2-oxoglutarate dehydrogenase E1 component: MY04_1445. Then: 3-Carboxy-1-hydroxypropyl-ThPP + Enzyme N6-(lipoyl)lysine <=> [Dihydrolipoyllysine-residue succinyltransferase] S-succinyldihydrolipoyllysine + Thiamin diphosphate (R03316, EC 1.2.4.2). Catalysed by 2-oxoglutarate dehydrogenase E1 component: MY04_1445. Alternatively: 2-Oxoglutarate + Enzyme N6-(lipoyl)lysine <=> [Dihydrolipoyllysine-residue succinyltransferase] S-succinyldihydrolipoyllysine + CO2 (R01700, EC 1.2.4.2). Catalysed by 2-oxoglutarate dehydrogenase E1 component: MY04_1445.
(5) [Dihydrolipoyllysine-residue succinyltransferase] S-succinyldihydrolipoyllysine => Succinyl-CoA + Enzyme N6-(dihydrolipoyl)lysine. Succinyl-CoA + Enzyme N6-(dihydrolipoyl)lysine <=> CoA + [Dihydrolipoyllysine-residue succinyltransferase] S-succinyldihydrolipoyllysine (R02570, EC 2.3.1.61). Catalysed by 2-oxoglutarate dehydrogenase E2 component (dihydrolipoamide succinyltransferase): odhB (MY04_1443), MY04_2598.
(6) Enzyme N6-(dihydrolipoyl)lysine <=> Enzyme N6-(lipoyl)lysine. Enzyme N6-(dihydrolipoyl)lysine + NAD+ <=> Enzyme N6-(lipoyl)lysine + NADH + H+ (R07618, EC 1.8.1.4). Catalysed by dihydrolipoyl dehydrogenase: lpdA (MY04_1442), lpdA (MY04_3478).
(7) Succinyl-CoA <=> Succinate. ATP + Succinate + CoA <=> ADP + Orthophosphate + Succinyl-CoA (R00405, EC 6.2.1.5). Catalysed by succinyl-CoA synthetase alpha subunit: sucD (MY04_2413); succinyl-CoA synthetase beta subunit: sucC (MY04_1153).
(8) Succinate <=> Fumarate. Quinone + Succinate <=> Hydroquinone + Fumarate (R02164, EC 1.3.5.1). Catalysed by succinate dehydrogenase flavoprotein subunit: MY04_0266; succinate dehydrogenase iron-sulfur subunit: MY04_0267; succinate dehydrogenase cytochrome b subunit: MY04_0265.
(9) Fumarate <=> (S)-Malate. (S)-Malate <=> Fumarate + H2O (R01082, EC 4.2.1.2). Catalysed by fumarate hydratase, class I: MY04_3047.
(10) (S)-Malate <=> Oxaloacetate. (S)-Malate + NAD+ <=> Oxaloacetate + NADH + H+ (R00342, EC 1.1.1.37). Catalysed by malate dehydrogenase: mdh (MY04_1163).

## Reaction sequence 3
(1) Pyruvate <=> (S)-2-Acetolactate. (S)-2-Acetolactate + CO2 <=> 2 Pyruvate (R00226, EC 2.2.1.6). Catalysed by acetolactate synthase I/II/III large subunit: ilvB (MY04_0109); acetolactate synthase I/III small subunit: ilvN (MY04_0110).
(2) (S)-2-Acetolactate <=> 3-Hydroxy-3-methyl-2-oxobutanoic acid (R05071, EC 1.1.1.86). Catalysed by ketol-acid reductoisomerase: ilvC (MY04_1373).
(3) 3-Hydroxy-3-methyl-2-oxobutanoic acid => (R)-2,3-Dihydroxy-3-methylbutanoate. (R)-2,3-Dihydroxy-3-methylbutanoate + NADP+ <=> 3-Hydroxy-3-methyl-2-oxobutanoic acid + NADPH + H+ (R04440, EC 1.1.1.86). Catalysed by ketol-acid reductoisomerase: ilvC.
- Alternative to steps 2-3: (S)-2-Acetolactate => (R)-2,3-Dihydroxy-3-methylbutanoate. (R)-2,3-Dihydroxy-3-methylbutanoate + NADP+ <=> (S)-2-Acetolactate + NADPH + H+ (R04439, EC 1.1.1.86). Catalysed by ketol-acid reductoisomerase: ilvC.
(4) (R)-2,3-Dihydroxy-3-methylbutanoate <=> 3-Methyl-2-oxobutanoic acid. (R)-2,3-Dihydroxy-3-methylbutanoate <=> 3-Methyl-2-oxobutanoic acid + H2O (R04441, EC 4.2.1.9). Catalysed by dihydroxy-acid dehydratase: ilvD (MY04_0108).
(5) 3-Methyl-2-oxobutanoic acid <=> L-Valine. L-Valine + 2-Oxoglutarate <=> 3-Methyl-2-oxobutanoic acid + L-Glutamate (R01214, EC 2.6.1.42). Catalysed by branched-chain amino acid aminotransferase: ilvE (MY04_0107), MY04_3759.
(6) New starting compound: 2-Oxobutanoate <=> (S)-2-Aceto-2-hydroxybutanoate. Pyruvate + 2-Oxobutanoate <=> (S)-2-Aceto-2-hydroxybutanoate + CO2 (R08648, EC 2.2.1.6). Catalysed by acetolactate synthase I/II/III large subunit: ilvB; acetolactate synthase I/III small subunit: ilvN.
(7) (S)-2-Aceto-2-hydroxybutanoate <=> (R)-3-Hydroxy-3-methyl-2-oxopentanoate (R05069, EC 1.1.1.86). Catalysed by ketol-acid reductoisomerase: ilvC.
(8) (R)-3-Hydroxy-3-methyl-2-oxopentanoate => (R)-2,3-Dihydroxy-3-methylpentanoate. (R)-2,3-Dihydroxy-3-methylpentanoate + NADP+ <=> (R)-3-Hydroxy-3-methyl-2-oxopentanoate + NADPH + H+ (R05068, EC 1.1.1.86). Catalysed by ketol-acid reductoisomerase: ilvC.
(9) (R)-2,3-Dihydroxy-3-methylpentanoate <=> (S)-3-Methyl-2-oxopentanoic acid. (R)-2,3-Dihydroxy-3-methylpentanoate <=> (S)-3-Methyl-2-oxopentanoic acid + H2O (R05070, EC 4.2.1.9). Catalysed by dihydroxy-acid dehydratase: ilvD.
(10) (S)-3-Methyl-2-oxopentanoic acid <=> L-Isoleucine. L-Isoleucine + 2-Oxoglutarate <=> (S)-3-Methyl-2-oxopentanoic acid + L-Glutamate (R02199, EC 2.6.1.42). Catalysed by branched-chain amino acid aminotransferase: ilvE, MY04_3759.

## Reaction sequence 4
(1) 5-Phospho-alpha-D-ribose 1-diphosphate + L-Glutamine <=> 5-Phosphoribosylamine. 5-Phosphoribosylamine + Diphosphate + L-Glutamate <=> L-Glutamine + 5-Phospho-alpha-D-ribose 1-diphosphate + H2O (R01072, EC 2.4.2.14). Catalysed by amidophosphoribosyltransferase: MY04_1648.
(2) 5-Phosphoribosylamine <=> 5'-Phosphoribosylglycinamide. ATP + 5-Phosphoribosylamine + Glycine <=> ADP + Orthophosphate + 5'-Phosphoribosylglycinamide (R04144, EC 6.3.4.13). Catalysed by phosphoribosylamine---glycine ligase: purD (MY04_0020).
(3) 5'-Phosphoribosylglycinamide <=> 5'-Phosphoribosyl-N-formylglycinamide. 10-Formyltetrahydrofolate + 5'-Phosphoribosylglycinamide <=> Tetrahydrofolate + 5'-Phosphoribosyl-N-formylglycinamide (R04325, EC 2.1.2.2). Catalysed by phosphoribosylglycinamide formyltransferase 1: MY04_0924.
(4) 5'-Phosphoribosyl-N-formylglycinamide <=> 2-(Formamido)-N1-(5'-phosphoribosyl)acetamidine. ATP + 5'-Phosphoribosyl-N-formylglycinamide + L-Glutamine + H2O <=> ADP + Orthophosphate + 2-(Formamido)-N1-(5'-phosphoribosyl)acetamidine + L-Glutamate (R04463, EC 6.3.5.3). Catalysed by phosphoribosylformylglycinamidine synthase: purL (MY04_1232).
(5) 2-(Formamido)-N1-(5'-phosphoribosyl)acetamidine <=> Aminoimidazole ribotide. ATP + 2-(Formamido)-N1-(5'-phosphoribosyl)acetamidine <=> ADP + Orthophosphate + Aminoimidazole ribotide (R04208, EC 6.3.3.1). Catalysed by phosphoribosylformylglycinamidine cyclo-ligase: MY04_3599.
(6) Aminoimidazole ribotide <=> 5-Carboxyamino-1-(5-phospho-D-ribosyl)imidazole. ATP + Aminoimidazole ribotide + HCO3- <=> ADP + Orthophosphate + 5-Carboxyamino-1-(5-phospho-D-ribosyl)imidazole (R07404, EC 6.3.4.18). Catalysed by 5-(carboxyamino)imidazole ribonucleotide synthase: MY04_0019.
(7) 5-Carboxyamino-1-(5-phospho-D-ribosyl)imidazole <=> 1-(5-Phospho-D-ribosyl)-5-amino-4-imidazolecarboxylate (R07405, EC 5.4.99.18). Catalysed by 5-(carboxyamino)imidazole ribonucleotide mutase: purE (MY04_3535).
(8) 1-(5-Phospho-D-ribosyl)-5-amino-4-imidazolecarboxylate <=> 1-(5'-Phosphoribosyl)-5-amino-4-(N-succinocarboxamide)-imidazole. ATP + 1-(5-Phospho-D-ribosyl)-5-amino-4-imidazolecarboxylate + L-Aspartate <=> ADP + Orthophosphate + 1-(5'-Phosphoribosyl)-5-amino-4-(N-succinocarboxamide)-imidazole (R04591, EC 6.3.2.6). Catalysed by phosphoribosylaminoimidazole-succinocarboxamide synthase: MY04_1767.
(9) 1-(5'-Phosphoribosyl)-5-amino-4-(N-succinocarboxamide)-imidazole <=> 1-(5'-Phosphoribosyl)-5-amino-4-imidazolecarboxamide. 1-(5'-Phosphoribosyl)-5-amino-4-(N-succinocarboxamide)-imidazole <=> Fumarate + 1-(5'-Phosphoribosyl)-5-amino-4-imidazolecarboxamide (R04559, EC 4.3.2.2). Catalysed by adenylosuccinate lyase: purB (MY04_1274).
(10) 1-(5'-Phosphoribosyl)-5-amino-4-imidazolecarboxamide <=> 1-(5'-Phosphoribosyl)-5-formamido-4-imidazolecarboxamide. 10-Formyltetrahydrofolate + 1-(5'-Phosphoribosyl)-5-amino-4-imidazolecarboxamide <=> Tetrahydrofolate + 1-(5'-Phosphoribosyl)-5-formamido-4-imidazolecarboxamide (R04560, EC 2.1.2.3). Catalysed by phosphoribosylaminoimidazolecarboxamide formyltransferase / IMP cyclohydrolase: purH (MY04_3118).
(11) 1-(5'-Phosphoribosyl)-5-formamido-4-imidazolecarboxamide <=> IMP. IMP + H2O <=> 1-(5'-Phosphoribosyl)-5-formamido-4-imidazolecarboxamide (R01127, EC 3.5.4.10). Catalysed by phosphoribosylaminoimidazolecarboxamide formyltransferase / IMP cyclohydrolase: purH.

## Reaction sequence 5
(1) L-Glutamate <=> L-Glutamyl-tRNA(Glu). tRNA(Glu) + L-Glutamate + ATP <=> L-Glutamyl-tRNA(Glu) + Diphosphate + AMP (R05578, EC 6.1.1.17). Catalysed by glutamyl-tRNA synthetase: MY04_0442, MY04_3453.
(2) L-Glutamyl-tRNA(Glu) <=> (S)-4-Amino-5-oxopentanoate. L-Glutamyl-tRNA(Glu) + NADPH + H+ <=> (S)-4-Amino-5-oxopentanoate + tRNA(Glu) + NADP+ (R04109, EC 1.2.1.70). Catalysed by glutamyl-tRNA reductase: hemA (MY04_1801), hemA (MY04_2116).
(3) (S)-4-Amino-5-oxopentanoate <=> 5-Aminolevulinate. 5-Aminolevulinate <=> (S)-4-Amino-5-oxopentanoate (R02272, EC 5.4.3.8). Catalysed by glutamate-1-semialdehyde 2,1-aminomutase: hemL (MY04_1402).
(4) 5-Aminolevulinate <=> Porphobilinogen. 2 5-Aminolevulinate <=> Porphobilinogen + 2 H2O (R00036, EC 4.2.1.24). Catalysed by porphobilinogen synthase: hemB (MY04_0477).
(5) Porphobilinogen <=> Hydroxymethylbilane. 4 Porphobilinogen + H2O <=> Hydroxymethylbilane + 4 Ammonia (R00084, EC 2.5.1.61). Catalysed by hydroxymethylbilane synthase: hemC (MY04_3370).
(6) Hydroxymethylbilane <=> Uroporphyrinogen III. Hydroxymethylbilane <=> Uroporphyrinogen III + H2O (R03165, EC 4.2.1.75). Catalysed by uroporphyrinogen-III synthase: MY04_3271.
(7) Uroporphyrinogen III <=> Coproporphyrinogen III. Uroporphyrinogen III <=> Coproporphyrinogen III + 4 CO2 (R03197, EC 4.1.1.37). Catalysed by uroporphyrinogen decarboxylase: hemE (MY04_0897).
(8) Coproporphyrinogen III <=> Protoporphyrinogen IX. Coproporphyrinogen III + Oxygen <=> Protoporphyrinogen IX + 2 CO2 + 2 H2O (R03220, EC 1.3.3.3). Catalysed by coproporphyrinogen III oxidase: hemF (MY04_1951). Alternatively: Coproporphyrinogen III + 2 S-Adenosyl-L-methionine <=> Protoporphyrinogen IX + 2 CO2 + 2 L-Methionine + 2 5'-Deoxyadenosine (R06895, EC 1.3.98.3). Catalysed by oxygen-independent coproporphyrinogen III oxidase: hemN (MY04_3994).
(9) Protoporphyrinogen IX <=> Protoporphyrin. Protoporphyrinogen IX + 3 Oxygen <=> Protoporphyrin + 3 Hydrogen peroxide (R03222, EC 1.3.3.4). Catalysed by protoporphyrinogen/coproporphyrinogen III oxidase: hemG (MY04_1162).
(10) Protoporphyrin <=> Heme. Protoporphyrin + Fe2+ <=> Heme + 2 H+ (R00310, EC 4.98.1.1). Catalysed by protoporphyrin/coproporphyrin ferrochelatase: hemH (MY04_0823).

## Reaction sequence 6
(1) 5-Phospho-alpha-D-ribose 1-diphosphate <=> 1-(5-Phospho-D-ribosyl)-ATP. 1-(5-Phospho-D-ribosyl)-ATP + Diphosphate <=> ATP + 5-Phospho-alpha-D-ribose 1-diphosphate (R01071, EC 2.4.2.17). Catalysed by ATP phosphoribosyltransferase: MY04_1335.
(2) 1-(5-Phospho-D-ribosyl)-ATP <=> Phosphoribosyl-AMP. 1-(5-Phospho-D-ribosyl)-ATP + H2O <=> Phosphoribosyl-AMP + Diphosphate (R04035, EC 3.6.1.31). Catalysed by phosphoribosyl-ATP pyrophosphohydrolase: hisE (MY04_1996).
(3) Phosphoribosyl-AMP <=> 5-(5-Phospho-D-ribosylaminoformimino)-1-(5-phosphoribosyl)-imidazole-4-carboxamide. Phosphoribosyl-AMP + H2O <=> 5-(5-Phospho-D-ribosylaminoformimino)-1-(5-phosphoribosyl)-imidazole-4-carboxamide (R04037, EC 3.5.4.19). Catalysed by phosphoribosyl-AMP cyclohydrolase: MY04_0819.
(4) 5-(5-Phospho-D-ribosylaminoformimino)-1-(5-phosphoribosyl)-imidazole-4-carboxamide <=> N-(5'-Phospho-D-1'-ribulosylformimino)-5-amino-1-(5''-phospho-D-ribosyl)-4-imidazolecarboxamide (R04640, EC 5.3.1.16). Catalysed by phosphoribosylformimino-5-aminoimidazole carboxamide ribotide isomerase: hisA (MY04_1850).
(5) N-(5'-Phospho-D-1'-ribulosylformimino)-5-amino-1-(5''-phospho-D-ribosyl)-4-imidazolecarboxamide <=> D-erythro-1-(Imidazol-4-yl)glycerol 3-phosphate. N-(5'-Phospho-D-1'-ribulosylformimino)-5-amino-1-(5''-phospho-D-ribosyl)-4-imidazolecarboxamide + L-Glutamine <=> D-erythro-1-(Imidazol-4-yl)glycerol 3-phosphate + 1-(5'-Phosphoribosyl)-5-amino-4-imidazolecarboxamide + L-Glutamate (R04558, EC 4.3.2.10). Catalysed by imidazole glycerol-phosphate synthase subunit HisF: hisF (MY04_1662); imidazole glycerol-phosphate synthase subunit HisH: hisH (MY04_1849).
(6) D-erythro-1-(Imidazol-4-yl)glycerol 3-phosphate <=> 3-(Imidazol-4-yl)-2-oxopropyl phosphate. D-erythro-1-(Imidazol-4-yl)glycerol 3-phosphate <=> 3-(Imidazol-4-yl)-2-oxopropyl phosphate + H2O (R03457, EC 4.2.1.19). Catalysed by imidazoleglycerol-phosphate dehydratase / histidinol-phosphatase: hisB (MY04_3383).
(7) 3-(Imidazol-4-yl)-2-oxopropyl phosphate <=> L-Histidinol phosphate. L-Histidinol phosphate + 2-Oxoglutarate <=> 3-(Imidazol-4-yl)-2-oxopropyl phosphate + L-Glutamate (R03243, EC 2.6.1.9). Catalysed by histidinol-phosphate aminotransferase: hisC (MY04_1843).
(8) L-Histidinol phosphate <=> L-Histidinol. L-Histidinol phosphate + H2O <=> L-Histidinol + Orthophosphate (R03013, EC 3.1.3.15). Catalysed by imidazoleglycerol-phosphate dehydratase / histidinol-phosphatase: hisB; histidinol-phosphatase (PHP family): MY04_1864.
(9) L-Histidinol <=> L-Histidinal. L-Histidinol + NAD+ <=> L-Histidinal + NADH + H+ (R03012, EC 1.1.1.23). Catalysed by histidinol dehydrogenase: hisD (MY04_1336).
(10) L-Histidinal <=> L-Histidine. L-Histidinal + H2O + NAD+ <=> L-Histidine + NADH + H+ (R01163, EC 1.1.1.23). Catalysed by histidinol dehydrogenase: hisD.

## Reaction sequence 7
(1) alpha-D-Glucose <=> alpha-D-Glucose 6-phosphate. ATP + alpha-D-Glucose <=> ADP + alpha-D-Glucose 6-phosphate (R01786, EC 2.7.1.2). Catalysed by glucokinase: MY04_0925, MY04_3454, MY04_3456, MY04_5215.
(2) alpha-D-Glucose 6-phosphate <=> D-Fructose 6-phosphate (R13199, EC 5.3.1.9). Catalysed by glucose-6-phosphate isomerase: pgi (MY04_1755); glucose-6-phosphate isomerase, archaeal: MY04_5213, MY04_5216.
(3) D-Fructose 6-phosphate <=> D-Fructose 1,6-bisphosphate. ATP + D-Fructose 6-phosphate <=> ADP + D-Fructose 1,6-bisphosphate (R00756, EC 2.7.1.11). Catalysed by 6-phosphofructokinase 1: MY04_0041, pfkA (MY04_3415).
(4) D-Fructose 1,6-bisphosphate <=> Glycerone phosphate + D-Glyceraldehyde 3-phosphate (R01068, EC 4.1.2.13). Catalysed by fructose-bisphosphate aldolase, class II: fbaA (MY04_0065), MY04_3683.
(5) Glycerone phosphate <=> D-Glyceraldehyde 3-phosphate. D-Glyceraldehyde 3-phosphate <=> Glycerone phosphate (R01015, EC 5.3.1.1). Catalysed by triosephosphate isomerase (TIM): MY04_3332.
(6) D-Glyceraldehyde 3-phosphate <=> 3-Phospho-D-glyceroyl phosphate. D-Glyceraldehyde 3-phosphate + Orthophosphate + NAD+ <=> 3-Phospho-D-glyceroyl phosphate + NADH + H+ (R01061, EC 1.2.1.12). Catalysed by glyceraldehyde 3-phosphate dehydrogenase (phosphorylating): gap (MY04_0759).
(7) 3-Phospho-D-glyceroyl phosphate <=> 3-Phospho-D-glycerate. ATP + 3-Phospho-D-glycerate <=> ADP + 3-Phospho-D-glyceroyl phosphate (R01512, EC 2.7.2.3). Catalysed by phosphoglycerate kinase: MY04_2143.
(8) 3-Phospho-D-glycerate <=> 2-Phospho-D-glycerate. 2-Phospho-D-glycerate <=> 3-Phospho-D-glycerate (R01518, EC 5.4.2.12). Catalysed by 2,3-bisphosphoglycerate-independent phosphoglycerate mutase: MY04_3620.
(9) 2-Phospho-D-glycerate <=> Phosphoenolpyruvate. 2-Phospho-D-glycerate <=> Phosphoenolpyruvate + H2O (R00658, EC 4.2.1.11). Catalysed by enolase 1/2/3: eno (MY04_1326), eno (MY04_1433), eno (MY04_2376).
(10) Phosphoenolpyruvate <=> Pyruvate. ATP + Pyruvate <=> ADP + Phosphoenolpyruvate (R00200, EC 2.7.1.40). Catalysed by pyruvate kinase: pyk (MY04_1093).

## Reaction sequence 8
(1) D-Glyceraldehyde 3-phosphate + Pyruvate <=> 1-Deoxy-D-xylulose 5-phosphate. Pyruvate + D-Glyceraldehyde 3-phosphate <=> 1-Deoxy-D-xylulose 5-phosphate + CO2 (R05636, EC 2.2.1.7). Catalysed by 1-deoxy-D-xylulose-5-phosphate synthase: MY04_3026.
(2) 1-Deoxy-D-xylulose 5-phosphate <=> 2-C-Methyl-D-erythritol 4-phosphate. 2-C-Methyl-D-erythritol 4-phosphate + NADP+ <=> 1-Deoxy-D-xylulose 5-phosphate + NADPH + H+ (R05688, EC 1.1.1.267). Catalysed by 1-deoxy-D-xylulose-5-phosphate reductoisomerase: MY04_3401.
(3) 2-C-Methyl-D-erythritol 4-phosphate <=> 4-(Cytidine 5'-diphospho)-2-C-methyl-D-erythritol. 2-C-Methyl-D-erythritol 4-phosphate + CTP <=> 4-(Cytidine 5'-diphospho)-2-C-methyl-D-erythritol + Diphosphate (R05633, EC 2.7.7.60). Catalysed by 2-C-methyl-D-erythritol 4-phosphate cytidylyltransferase: MY04_3063.
(4) 4-(Cytidine 5'-diphospho)-2-C-methyl-D-erythritol <=> 2-Phospho-4-(cytidine 5'-diphospho)-2-C-methyl-D-erythritol. 4-(Cytidine 5'-diphospho)-2-C-methyl-D-erythritol + ATP <=> 2-Phospho-4-(cytidine 5'-diphospho)-2-C-methyl-D-erythritol + ADP (R05634, EC 2.7.1.148). Catalysed by 4-diphosphocytidyl-2-C-methyl-D-erythritol kinase: MY04_0264.
(5) 2-Phospho-4-(cytidine 5'-diphospho)-2-C-methyl-D-erythritol <=> 2-C-Methyl-D-erythritol 2,4-cyclodiphosphate. 2-Phospho-4-(cytidine 5'-diphospho)-2-C-methyl-D-erythritol <=> 2-C-Methyl-D-erythritol 2,4-cyclodiphosphate + CMP (R05637, EC 4.6.1.12). Catalysed by 2-C-methyl-D-erythritol 2,4-cyclodiphosphate synthase: MY04_0543.
(6) 2-C-Methyl-D-erythritol 2,4-cyclodiphosphate <=> 1-Hydroxy-2-methyl-2-butenyl 4-diphosphate. 2-C-Methyl-D-erythritol 2,4-cyclodiphosphate + 2 Reduced ferredoxin <=> 1-Hydroxy-2-methyl-2-butenyl 4-diphosphate + H2O + 2 Oxidized ferredoxin (R08689, EC 1.17.7.1). Catalysed by (E)-4-hydroxy-3-methylbut-2-enyl-diphosphate synthase: ispG (MY04_0944). Alternatively: 1-Hydroxy-2-methyl-2-butenyl 4-diphosphate + H2O + Oxidized flavodoxin <=> 2-C-Methyl-D-erythritol 2,4-cyclodiphosphate + Reduced flavodoxin (R10859, EC 1.17.7.3). Catalysed by (E)-4-hydroxy-3-methylbut-2-enyl-diphosphate synthase: ispG.
(7) 1-Hydroxy-2-methyl-2-butenyl 4-diphosphate <=> Isopentenyl diphosphate. 1-Hydroxy-2-methyl-2-butenyl 4-diphosphate + 2 Reduced ferredoxin + 2 H+ <=> Isopentenyl diphosphate + 2 Oxidized ferredoxin + H2O (R05884, EC 1.17.7.4). Catalysed by 4-hydroxy-3-methylbut-2-en-1-yl diphosphate reductase: MY04_0553.
(8) Isopentenyl diphosphate <=> Dimethylallyl diphosphate (R01123, EC 5.3.3.2). Catalysed by isopentenyl-diphosphate Delta-isomerase: idi (MY04_1514).

## Reaction sequence 9
(1) ADP <=> dADP. dADP + Thioredoxin disulfide + H2O <=> Thioredoxin + ADP (R02017, EC 1.17.4.1). Catalysed by ribonucleoside-diphosphate reductase alpha chain: MY04_0705; ribonucleoside-diphosphate reductase beta chain: MY04_0704.
(2) dADP <=> dATP. ATP + dADP <=> ADP + dATP (R01137, EC 2.7.4.6). Catalysed by nucleoside-diphosphate kinase: ndk (MY04_0202).
(3) New starting compound: GDP <=> dGDP. dGDP + Thioredoxin disulfide + H2O <=> GDP + Thioredoxin (R02019, EC 1.17.4.1). Catalysed by ribonucleoside-diphosphate reductase alpha chain: MY04_0705; ribonucleoside-diphosphate reductase beta chain: MY04_0704.
(4) dGDP <=> dGTP. ATP + dGDP <=> ADP + dGTP (R01857, EC 2.7.4.6). Catalysed by nucleoside-diphosphate kinase: ndk.
(5) New starting compound: CDP <=> dCDP. dCDP + Thioredoxin disulfide + H2O <=> Thioredoxin + CDP (R02024, EC 1.17.4.1). Catalysed by ribonucleoside-diphosphate reductase alpha chain: MY04_0705; ribonucleoside-diphosphate reductase beta chain: MY04_0704.
(6) dCDP <=> dCTP. ATP + dCDP <=> ADP + dCTP (R02326, EC 2.7.4.6). Catalysed by nucleoside-diphosphate kinase: ndk.
(7) New starting compound: UDP <=> dUDP. dUDP + Thioredoxin disulfide + H2O <=> Thioredoxin + UDP (R02018, EC 1.17.4.1). Catalysed by ribonucleoside-diphosphate reductase alpha chain: MY04_0705; ribonucleoside-diphosphate reductase beta chain: MY04_0704.
(8) dUDP <=> dUTP. ATP + dUDP <=> ADP + dUTP (R02331, EC 2.7.4.6). Catalysed by nucleoside-diphosphate kinase: ndk.

## Reaction sequence 10
(1) Oxaloacetate <=> Phosphoenolpyruvate. ATP + Oxaloacetate <=> ADP + Phosphoenolpyruvate + CO2 (R00341, EC 4.1.1.49). Catalysed by phosphoenolpyruvate carboxykinase (ATP): pckA (MY04_0323).
(2) Phosphoenolpyruvate <=> 2-Phospho-D-glycerate. Reaction R00658 (eno), as in step 9 of reaction sequence 7.
(3) 2-Phospho-D-glycerate <=> 3-Phospho-D-glycerate. Reaction R01518 (MY04_3620), as in step 8 of reaction sequence 7.
(4) 3-Phospho-D-glycerate <=> 3-Phospho-D-glyceroyl phosphate. Reaction R01512 (MY04_2143), as in step 7 of reaction sequence 7.
(5) 3-Phospho-D-glyceroyl phosphate <=> D-Glyceraldehyde 3-phosphate. Reaction R01061 (gap), as in step 6 of reaction sequence 7.
(6) D-Glyceraldehyde 3-phosphate <=> Glycerone phosphate. Reaction R01015 (MY04_3332), as in step 5 of reaction sequence 7.
(7) Glycerone phosphate + D-Glyceraldehyde 3-phosphate <=> D-Fructose 1,6-bisphosphate. Reaction R01068 (fbaA, MY04_3683), as in step 4 of reaction sequence 7.
(8) D-Fructose 1,6-bisphosphate <=> D-Fructose 6-phosphate. D-Fructose 1,6-bisphosphate + H2O <=> D-Fructose 6-phosphate + Orthophosphate (R00762, EC 3.1.3.11). Catalysed by fructose-1,6-bisphosphatase I: fbp (MY04_0385).

## Reaction sequence 11
(1) Chorismate <=> Anthranilate. Chorismate + Ammonia <=> Anthranilate + Pyruvate + H2O (R00985, EC 4.1.3.27). Catalysed by anthranilate synthase component I: MY04_3560; anthranilate synthase component II: MY04_0253, MY04_3561. Alternatively: Chorismate + L-Glutamine <=> Anthranilate + Pyruvate + L-Glutamate (R00986, EC 4.1.3.27). Catalysed by anthranilate synthase component I: MY04_3560; anthranilate synthase component II: MY04_0253, MY04_3561.
(2) Anthranilate <=> N-(5-Phospho-D-ribosyl)anthranilate. N-(5-Phospho-D-ribosyl)anthranilate + Diphosphate <=> Anthranilate + 5-Phospho-alpha-D-ribose 1-diphosphate (R01073, EC 2.4.2.18). Catalysed by anthranilate phosphoribosyltransferase: trpD (MY04_3562).

The pathway described above: Metabolic pathways - Flammeovirga sp. MY04
KEGG pathway flm01100
Class: Pathway map
